L-methionine degradation III in Mycosarcoma maydis
Subsystem of Ustilago Maydis Genome-Scale Metabolic Model (iAMB-RWTH-Aachen/Ustilago_maydis-GEM), a genome-scale metabolic model of Mycosarcoma maydis. It holds 3 reactions and 7 genes.

1. Aminotransferase, EC 2.6.1.28
   L-methionine + 2-oxo-3-phenylpropanoate <=> 2-oxo-4-methylthiobutanoate + L-phenylalanine  (cytoplasm)

2. decarboxylase
   H+ + 2-oxo-4-methylthiobutanoate => 3-methylthiopropanal + CO2  (cytoplasm)
   Genes: um03994

3. RXN-7706, EC 1.1.1.1
   3-methylthiopropanal + NADH + H+ => methionol + NAD+  (cytoplasm)
   Genes: (um05644) or (um01984) or (um10605) or (um12340) or (um10077) or (um01885)